Glyoxylate and dicarboxylate metabolism in Bacteroides ovatus ATCC 8483
Subsystem of . (ModelSEED/MicrobiomeNotebooks), a genome-scale metabolic model of Bacteroides ovatus ATCC 8483. It holds 6 reactions and 6 genes.
The model file names no subsystems; reactions are grouped by the subsystem or pathway that their identifiers have in BiGG, VMH, KEGG or MetaCyc, so a group may be only a fragment of its pathway.

reaction | equation | compartment | EC | gene rule | PMID
rxn00006_c0: hydrogen-peroxide:hydrogen-peroxide oxidoreductase | 2 H2O + O2 => 2 H2O2 | cytosol | 1.11.1.21, 1.11.1.6 | EMALNL_24125 or EMALNL_24125 | -
rxn00328_c0: 4-hydroxy-2-oxoglutarate glyoxylate-lyase (pyruvate-forming) | 4-Hydroxy-2-oxoglutarate <=> Pyruvate + Glyoxalate | cytosol | 4.1.3.16, 4.1.3.42 | EMALNL_20285 and EMALNL_20285 | -
rxn00324_c0: Glycolate:NADP+ oxidoreductase | NADPH + Glyoxalate + H+ => NADP + Glycolate | cytosol | 1.1.1.26, 1.1.1.79 | EMALNL_05970 or EMALNL_05970 | -
rxn00512_c0: Glycolate:NAD+ oxidoreductase | NADH + Glyoxalate + H+ => NAD + Glycolate | cytosol | 1.1.1.26, 1.1.1.29, 1.1.99.14 | EMALNL_05970 | -
rxn00691_c0: 10-Formyltetrahydrofolate amidohydrolase | H2O + 10-Formyltetrahydrofolate => Formate + H+ + Tetrahydrofolate | cytosol | 3.5.1.10 | EMALNL_21065 | -
rxn00980_c0: 2-Phosphoglycolate phosphohydrolase | H2O + 2-Phosphoglycolate => Phosphate + Glycolate | cytosol | 3.1.3.18 | EMALNL_11295 or EMALNL_11680 | -